# Biosynthesis of amino acids - Polaribacter sp. Q13
KEGG pathway polq01230
Organism: Polaribacter sp. Q13 (Prokaryotes > Bacteria > Bacteroidota > Polaribacter)
Genes are placed on KEGG's reference pathway by orthology. The organism may not use every step.
Class: Pathway map

## Valine/isoleucine biosynthesis, pyruvate => valine / 2-oxobutanoate => isoleucine (module M00019, complete in this genome)
1) Pyruvate => (S)-2-Acetolactate. (S)-2-Acetolactate + CO2 <=> 2 Pyruvate (R00226, EC 2.2.1.6). Catalysed by acetolactate synthase I/II/III large subunit: JOP69_03140, ilvB (JOP69_10355); acetolactate synthase I/III small subunit: ilvN (JOP69_10350).
2) (S)-2-Acetolactate <=> 3-Hydroxy-3-methyl-2-oxobutanoic acid (R05071, EC 1.1.1.86). Catalysed by ketol-acid reductoisomerase: ilvC (JOP69_10345).
3) 3-Hydroxy-3-methyl-2-oxobutanoic acid => (R)-2,3-Dihydroxy-3-methylbutanoate. (R)-2,3-Dihydroxy-3-methylbutanoate + NADP+ <=> 3-Hydroxy-3-methyl-2-oxobutanoic acid + NADPH + H+ (R04440, EC 1.1.1.86). Catalysed by ketol-acid reductoisomerase: ilvC.
- Alternative to steps 2-3: (S)-2-Acetolactate => (R)-2,3-Dihydroxy-3-methylbutanoate. (R)-2,3-Dihydroxy-3-methylbutanoate + NADP+ <=> (S)-2-Acetolactate + NADPH + H+ (R04439, EC 1.1.1.86). Catalysed by ketol-acid reductoisomerase: ilvC.
4) (R)-2,3-Dihydroxy-3-methylbutanoate => 3-Methyl-2-oxobutanoic acid. (R)-2,3-Dihydroxy-3-methylbutanoate <=> 3-Methyl-2-oxobutanoic acid + H2O (R04441, EC 4.2.1.9). Catalysed by dihydroxy-acid dehydratase: ilvD (JOP69_10360).
5) 3-Methyl-2-oxobutanoic acid <=> L-Valine. L-Valine + 2-Oxoglutarate <=> 3-Methyl-2-oxobutanoic acid + L-Glutamate (R01214, EC 2.6.1.42). Catalysed by branched-chain amino acid aminotransferase: JOP69_06030, JOP69_10090.
6) New starting compound: 2-Oxobutanoate => (S)-2-Aceto-2-hydroxybutanoate. Pyruvate + 2-Oxobutanoate <=> (S)-2-Aceto-2-hydroxybutanoate + CO2 (R08648, EC 2.2.1.6). Catalysed by acetolactate synthase I/II/III large subunit: JOP69_03140, ilvB; acetolactate synthase I/III small subunit: ilvN.
7) (S)-2-Aceto-2-hydroxybutanoate <=> (R)-3-Hydroxy-3-methyl-2-oxopentanoate (R05069, EC 1.1.1.86). Catalysed by ketol-acid reductoisomerase: ilvC.
8) (R)-3-Hydroxy-3-methyl-2-oxopentanoate => (R)-2,3-Dihydroxy-3-methylpentanoate. (R)-2,3-Dihydroxy-3-methylpentanoate + NADP+ <=> (R)-3-Hydroxy-3-methyl-2-oxopentanoate + NADPH + H+ (R05068, EC 1.1.1.86). Catalysed by ketol-acid reductoisomerase: ilvC.
9) (R)-2,3-Dihydroxy-3-methylpentanoate => (S)-3-Methyl-2-oxopentanoic acid. (R)-2,3-Dihydroxy-3-methylpentanoate <=> (S)-3-Methyl-2-oxopentanoic acid + H2O (R05070, EC 4.2.1.9). Catalysed by dihydroxy-acid dehydratase: ilvD.
10) (S)-3-Methyl-2-oxopentanoic acid <=> L-Isoleucine. L-Isoleucine + 2-Oxoglutarate <=> (S)-3-Methyl-2-oxopentanoic acid + L-Glutamate (R02199, EC 2.6.1.42). Catalysed by branched-chain amino acid aminotransferase: JOP69_06030, JOP69_10090.

## Lysine biosynthesis, DAP aminotransferase pathway, aspartate => lysine (module M00527, complete in this genome)
1) L-Aspartate => 4-Phospho-L-aspartate. ATP + L-Aspartate <=> ADP + 4-Phospho-L-aspartate (R00480, EC 2.7.2.4). Catalysed by aspartate kinase: JOP69_14260; bifunctional aspartokinase / homoserine dehydrogenase 1: thrA (JOP69_10380), thrA (JOP69_14965).
2) 4-Phospho-L-aspartate => L-Aspartate 4-semialdehyde. L-Aspartate 4-semialdehyde + Orthophosphate + NADP+ <=> 4-Phospho-L-aspartate + NADPH + H+ (R02291, EC 1.2.1.11). Catalysed by aspartate-semialdehyde dehydrogenase: JOP69_13015.
3) L-Aspartate 4-semialdehyde => (2S,4S)-4-Hydroxy-2,3,4,5-tetrahydrodipicolinate. L-Aspartate 4-semialdehyde + Pyruvate <=> (2S,4S)-4-Hydroxy-2,3,4,5-tetrahydrodipicolinate + H2O (R10147, EC 4.3.3.7). Catalysed by 4-hydroxy-tetrahydrodipicolinate synthase: JOP69_17240.
4) (2S,4S)-4-Hydroxy-2,3,4,5-tetrahydrodipicolinate => 2,3,4,5-Tetrahydrodipicolinate. 2,3,4,5-Tetrahydrodipicolinate + NAD+ + H2O <=> (2S,4S)-4-Hydroxy-2,3,4,5-tetrahydrodipicolinate + NADH + H+ (R04198, EC 1.17.1.8). Catalysed by 4-hydroxy-tetrahydrodipicolinate reductase: dapB (JOP69_07745). Alternatively: 2,3,4,5-Tetrahydrodipicolinate + NADP+ + H2O <=> (2S,4S)-4-Hydroxy-2,3,4,5-tetrahydrodipicolinate + NADPH + H+ (R04199, EC 1.17.1.8). Catalysed by 4-hydroxy-tetrahydrodipicolinate reductase: dapB.
5) 2,3,4,5-Tetrahydrodipicolinate => LL-2,6-Diaminoheptanedioate. LL-2,6-Diaminoheptanedioate + 2-Oxoglutarate <=> 2,3,4,5-Tetrahydrodipicolinate + L-Glutamate + H2O (R07613, EC 2.6.1.83). Catalysed by LL-diaminopimelate aminotransferase: JOP69_09600.
6) LL-2,6-Diaminoheptanedioate <=> meso-2,6-Diaminoheptanedioate (R02735, EC 5.1.1.7). Catalysed by diaminopimelate epimerase: JOP69_00040.
7) meso-2,6-Diaminoheptanedioate => L-Lysine. meso-2,6-Diaminoheptanedioate <=> L-Lysine + CO2 (R00451, EC 4.1.1.20). Catalysed by diaminopimelate decarboxylase: lysA (JOP69_04160).

## Histidine biosynthesis, PRPP => histidine (module M00026, complete in this genome)
1) 5-Phospho-alpha-D-ribose 1-diphosphate => 1-(5-Phospho-D-ribosyl)-ATP. 1-(5-Phospho-D-ribosyl)-ATP + Diphosphate <=> ATP + 5-Phospho-alpha-D-ribose 1-diphosphate (R01071, EC 2.4.2.17). Catalysed by ATP phosphoribosyltransferase: JOP69_04455.
2) 1-(5-Phospho-D-ribosyl)-ATP => Phosphoribosyl-AMP. 1-(5-Phospho-D-ribosyl)-ATP + H2O <=> Phosphoribosyl-AMP + Diphosphate (R04035, EC 3.6.1.31). Catalysed by phosphoribosyl-AMP cyclohydrolase / phosphoribosyl-ATP pyrophosphohydrolase: JOP69_04415.
3) Phosphoribosyl-AMP => 5-(5-Phospho-D-ribosylaminoformimino)-1-(5-phosphoribosyl)-imidazole-4-carboxamide. Phosphoribosyl-AMP + H2O <=> 5-(5-Phospho-D-ribosylaminoformimino)-1-(5-phosphoribosyl)-imidazole-4-carboxamide (R04037, EC 3.5.4.19). Catalysed by phosphoribosyl-AMP cyclohydrolase / phosphoribosyl-ATP pyrophosphohydrolase: JOP69_04415.
4) 5-(5-Phospho-D-ribosylaminoformimino)-1-(5-phosphoribosyl)-imidazole-4-carboxamide <=> N-(5'-Phospho-D-1'-ribulosylformimino)-5-amino-1-(5''-phospho-D-ribosyl)-4-imidazolecarboxamide (R04640, EC 5.3.1.16). Catalysed by phosphoribosylformimino-5-aminoimidazole carboxamide ribotide isomerase: hisA (JOP69_04425).
5) N-(5'-Phospho-D-1'-ribulosylformimino)-5-amino-1-(5''-phospho-D-ribosyl)-4-imidazolecarboxamide => D-erythro-1-(Imidazol-4-yl)glycerol 3-phosphate. N-(5'-Phospho-D-1'-ribulosylformimino)-5-amino-1-(5''-phospho-D-ribosyl)-4-imidazolecarboxamide + L-Glutamine <=> D-erythro-1-(Imidazol-4-yl)glycerol 3-phosphate + 1-(5'-Phosphoribosyl)-5-amino-4-imidazolecarboxamide + L-Glutamate (R04558, EC 4.3.2.10). Catalysed by imidazole glycerol-phosphate synthase subunit HisF: hisF (JOP69_04420); imidazole glycerol-phosphate synthase subunit HisH: hisH (JOP69_04435).
6) D-erythro-1-(Imidazol-4-yl)glycerol 3-phosphate => 3-(Imidazol-4-yl)-2-oxopropyl phosphate. D-erythro-1-(Imidazol-4-yl)glycerol 3-phosphate <=> 3-(Imidazol-4-yl)-2-oxopropyl phosphate + H2O (R03457, EC 4.2.1.19). Catalysed by imidazoleglycerol-phosphate dehydratase / histidinol-phosphatase: hisB (JOP69_04440).
7) 3-(Imidazol-4-yl)-2-oxopropyl phosphate => L-Histidinol phosphate. L-Histidinol phosphate + 2-Oxoglutarate <=> 3-(Imidazol-4-yl)-2-oxopropyl phosphate + L-Glutamate (R03243, EC 2.6.1.9). Catalysed by histidinol-phosphate aminotransferase: hisC (JOP69_04445).
8) L-Histidinol phosphate => L-Histidinol. L-Histidinol phosphate + H2O <=> L-Histidinol + Orthophosphate (R03013, EC 3.1.3.15). Catalysed by imidazoleglycerol-phosphate dehydratase / histidinol-phosphatase: hisB.
9) L-Histidinol => L-Histidinal. L-Histidinol + NAD+ <=> L-Histidinal + NADH + H+ (R03012, EC 1.1.1.23). Catalysed by histidinol dehydrogenase: hisD (JOP69_04450).
10) L-Histidinal => L-Histidine. L-Histidinal + H2O + NAD+ <=> L-Histidine + NADH + H+ (R01163, EC 1.1.1.23). Catalysed by histidinol dehydrogenase: hisD.

## Tryptophan biosynthesis, chorismate => tryptophan (module M00023, complete in this genome)
1) Chorismate => Anthranilate. Chorismate + Ammonia <=> Anthranilate + Pyruvate + H2O (R00985, EC 4.1.3.27). Catalysed by anthranilate synthase component I: JOP69_16365; anthranilate synthase component II: JOP69_16370. Alternatively: Chorismate + L-Glutamine <=> Anthranilate + Pyruvate + L-Glutamate (R00986, EC 4.1.3.27). Catalysed by anthranilate synthase component I: JOP69_16365; anthranilate synthase component II: JOP69_16370.
2) Anthranilate => N-(5-Phospho-D-ribosyl)anthranilate. N-(5-Phospho-D-ribosyl)anthranilate + Diphosphate <=> Anthranilate + 5-Phospho-alpha-D-ribose 1-diphosphate (R01073, EC 2.4.2.18). Catalysed by anthranilate phosphoribosyltransferase: trpD (JOP69_16375).
3) N-(5-Phospho-D-ribosyl)anthranilate <=> 1-(2-Carboxyphenylamino)-1-deoxy-D-ribulose 5-phosphate (R03509, EC 5.3.1.24). Catalysed by phosphoribosylanthranilate isomerase: JOP69_16385.
4) 1-(2-Carboxyphenylamino)-1-deoxy-D-ribulose 5-phosphate => Indoleglycerol phosphate. 1-(2-Carboxyphenylamino)-1-deoxy-D-ribulose 5-phosphate <=> Indoleglycerol phosphate + CO2 + H2O (R03508, EC 4.1.1.48). Catalysed by indole-3-glycerol phosphate synthase: trpC (JOP69_16380).
5) Indoleglycerol phosphate => L-Tryptophan. L-Serine + Indoleglycerol phosphate <=> L-Tryptophan + D-Glyceraldehyde 3-phosphate + H2O (R02722, EC 4.2.1.20). Catalysed by tryptophan synthase alpha chain: JOP69_16395; tryptophan synthase beta chain: trpB (JOP69_16390).

## Glycolysis, core module involving three-carbon compounds (module M00002, complete in this genome)
1) Glycerone phosphate <=> D-Glyceraldehyde 3-phosphate. D-Glyceraldehyde 3-phosphate <=> Glycerone phosphate (R01015, EC 5.3.1.1). Catalysed by triosephosphate isomerase (TIM): tpiA (JOP69_15800).
2) D-Glyceraldehyde 3-phosphate <=> 3-Phospho-D-glyceroyl phosphate. D-Glyceraldehyde 3-phosphate + Orthophosphate + NAD+ <=> 3-Phospho-D-glyceroyl phosphate + NADH + H+ (R01061, EC 1.2.1.12). Catalysed by glyceraldehyde 3-phosphate dehydrogenase (phosphorylating): gap (JOP69_07040).
3) 3-Phospho-D-glyceroyl phosphate <=> 3-Phospho-D-glycerate. ATP + 3-Phospho-D-glycerate <=> ADP + 3-Phospho-D-glyceroyl phosphate (R01512, EC 2.7.2.3). Catalysed by phosphoglycerate kinase: JOP69_10840.
4) 3-Phospho-D-glycerate <=> 2-Phospho-D-glycerate. 2-Phospho-D-glycerate <=> 3-Phospho-D-glycerate (R01518, EC 5.4.2.11, 5.4.2.12). Catalysed by 2,3-bisphosphoglycerate-dependent phosphoglycerate mutase: JOP69_17840; 2,3-bisphosphoglycerate-independent phosphoglycerate mutase: gpmI (JOP69_14055).
5) 2-Phospho-D-glycerate <=> Phosphoenolpyruvate. 2-Phospho-D-glycerate <=> Phosphoenolpyruvate + H2O (R00658, EC 4.2.1.11). Catalysed by enolase 1/2/3: eno (JOP69_16885), eno (JOP69_18625).
6) Phosphoenolpyruvate => Pyruvate. ATP + Pyruvate <=> ADP + Phosphoenolpyruvate (R00200, EC 2.7.1.40). Catalysed by pyruvate kinase: pyk (JOP69_11920).

## Threonine biosynthesis, aspartate => homoserine => threonine (module M00018, complete in this genome)
1) L-Aspartate => 4-Phospho-L-aspartate. Reaction R00480 (JOP69_14260, thrA), as in step 1 of module M00527.
2) 4-Phospho-L-aspartate => L-Aspartate 4-semialdehyde. Reaction R02291 (JOP69_13015), as in step 2 of module M00527.
3) L-Aspartate 4-semialdehyde => L-Homoserine. L-Homoserine + NAD+ <=> L-Aspartate 4-semialdehyde + NADH + H+ (R01773, EC 1.1.1.3). Catalysed by bifunctional aspartokinase / homoserine dehydrogenase 1: thrA. Alternatively: L-Homoserine + NADP+ <=> L-Aspartate 4-semialdehyde + NADPH + H+ (R01775, EC 1.1.1.3). Catalysed by bifunctional aspartokinase / homoserine dehydrogenase 1: thrA.
4) L-Homoserine => O-Phospho-L-homoserine. ATP + L-Homoserine <=> ADP + O-Phospho-L-homoserine (R01771, EC 2.7.1.39). Catalysed by homoserine kinase: JOP69_10385.
5) O-Phospho-L-homoserine => L-Threonine. O-Phospho-L-homoserine + H2O <=> L-Threonine + Orthophosphate (R01466, EC 4.2.3.1). Catalysed by threonine synthase: thrC (JOP69_10390).

## Pentose phosphate pathway, non-oxidative phase, fructose-6P => ribose-5P (module M00007, complete in this genome)
1) D-Fructose 6-phosphate + D-Glyceraldehyde 3-phosphate <=> D-Erythrose 4-phosphate + D-Xylulose 5-phosphate (R01067, EC 2.2.1.1). Catalysed by transketolase: JOP69_03020, JOP69_05940, JOP69_09895.
2) D-Erythrose 4-phosphate + D-Fructose 6-phosphate <=> Sedoheptulose 7-phosphate + D-Glyceraldehyde 3-phosphate. Sedoheptulose 7-phosphate + D-Glyceraldehyde 3-phosphate <=> D-Erythrose 4-phosphate + D-Fructose 6-phosphate (R08575, EC 2.2.1.2). Catalysed by transaldolase: fsa (JOP69_09890), fsa (JOP69_17520).
3) Sedoheptulose 7-phosphate + D-Glyceraldehyde 3-phosphate <=> D-Ribose 5-phosphate + D-Xylulose 5-phosphate (R01641, EC 2.2.1.1). Catalysed by transketolase: JOP69_03020, JOP69_05940, JOP69_09895.
4) D-Xylulose 5-phosphate <=> D-Ribulose 5-phosphate. D-Ribulose 5-phosphate <=> D-Xylulose 5-phosphate (R01529, EC 5.1.3.1). Catalysed by ribulose-phosphate 3-epimerase: JOP69_09345.
5) D-Ribulose 5-phosphate <=> D-Ribose 5-phosphate. D-Ribose 5-phosphate <=> D-Ribulose 5-phosphate (R01056, EC 5.3.1.6). Catalysed by ribose 5-phosphate isomerase B: rpiB (JOP69_12120).

## Isoleucine biosynthesis, pyruvate => 2-oxobutanoate (module M00535, complete in this genome)
1) Pyruvate => (R)-2-Methylmalate. Acetyl-CoA + Pyruvate + H2O <=> (R)-2-Methylmalate + CoA (R07399, EC 2.3.3.21). Catalysed by (R)-citramalate synthase: JOP69_17315.
2) (R)-2-Methylmalate => 2-Methylmaleate. (R)-2-Methylmalate <=> 2-Methylmaleate + H2O (R03896, EC 4.2.1.35). Catalysed by 3-isopropylmalate/(R)-2-methylmalate dehydratase large subunit: leuC (JOP69_17300); 3-isopropylmalate/(R)-2-methylmalate dehydratase small subunit: leuD (JOP69_17310).
3) 2-Methylmaleate => D-erythro-3-Methylmalate. 2-Methylmaleate + H2O <=> D-erythro-3-Methylmalate (R03898, EC 4.2.1.35). Catalysed by 3-isopropylmalate/(R)-2-methylmalate dehydratase large subunit: leuC; 3-isopropylmalate/(R)-2-methylmalate dehydratase small subunit: leuD.
4) D-erythro-3-Methylmalate => 2-Oxobutanoate. 2-Oxobutanoate + CO2 + NADH + H+ <=> D-erythro-3-Methylmalate + NAD+ (R00994, EC 1.1.1.85). Catalysed by 3-isopropylmalate dehydrogenase: leuB (JOP69_10365), leuB (JOP69_17320).

## Citrate cycle, first carbon oxidation, oxaloacetate => 2-oxoglutarate (module M00010, complete in this genome)
1) Oxaloacetate + Acetyl-CoA => Citrate. Citrate + CoA <=> Acetyl-CoA + H2O + Oxaloacetate (R00351, EC 2.3.3.1). Catalysed by citrate synthase: JOP69_16890.
2) Citrate => Isocitrate. Citrate <=> cis-Aconitate + H2O (R01325, EC 4.2.1.3). Catalysed by aconitate hydratase 2 / 2-methylisocitrate dehydratase: JOP69_04030; aconitate hydratase A / 2-methylisocitrate dehydratase: JOP69_04020. Then: Isocitrate <=> cis-Aconitate + H2O (R01900, EC 4.2.1.3). Catalysed by aconitate hydratase 2 / 2-methylisocitrate dehydratase: JOP69_04030; aconitate hydratase A / 2-methylisocitrate dehydratase: JOP69_04020. Alternatively: Citrate <=> Isocitrate (R01324, EC 4.2.1.3). Catalysed by aconitate hydratase 2 / 2-methylisocitrate dehydratase: JOP69_04030; aconitate hydratase A / 2-methylisocitrate dehydratase: JOP69_04020.
3) Isocitrate => 2-Oxoglutarate. Isocitrate + NADP+ <=> Oxalosuccinate + NADPH + H+ (R01899, EC 1.1.1.42). Catalysed by isocitrate dehydrogenase: JOP69_18330. Then: Oxalosuccinate <=> 2-Oxoglutarate + CO2 (R00268, EC 1.1.1.42). Catalysed by isocitrate dehydrogenase: JOP69_18330. Alternatively: Isocitrate + NADP+ <=> 2-Oxoglutarate + CO2 + NADPH + H+ (R00267, EC 1.1.1.42). Catalysed by isocitrate dehydrogenase: JOP69_18330.

## Proline biosynthesis, glutamate => proline (module M00015, complete in this genome)
1) L-Glutamate => L-Glutamyl 5-phosphate. ATP + L-Glutamate <=> ADP + L-Glutamyl 5-phosphate (R00239, EC 2.7.2.11). Catalysed by glutamate 5-kinase: proB (JOP69_05585), proB (JOP69_14275).
2) L-Glutamyl 5-phosphate => L-Glutamate 5-semialdehyde. L-Glutamate 5-semialdehyde + Orthophosphate + NADP+ <=> L-Glutamyl 5-phosphate + NADPH + H+ (R03313, EC 1.2.1.41). Catalysed by glutamate-5-semialdehyde dehydrogenase: JOP69_05580, JOP69_14270.
3) L-Glutamate 5-semialdehyde => (S)-1-Pyrroline-5-carboxylate. L-Glutamate 5-semialdehyde <=> (S)-1-Pyrroline-5-carboxylate + H2O (R03314). Non-enzymatic.
4) (S)-1-Pyrroline-5-carboxylate => L-Proline. L-Proline + NADP+ <=> (S)-1-Pyrroline-5-carboxylate + NADPH + H+ (R01251, EC 1.5.1.2). Catalysed by pyrroline-5-carboxylate reductase: proC (JOP69_05570), JOP69_14280.

## Cysteine biosynthesis, serine => cysteine (module M00021, complete in this genome)
1) L-Serine => O-Acetyl-L-serine. L-Serine + Acetyl-CoA <=> O-Acetyl-L-serine + CoA (R00586, EC 2.3.1.30). Catalysed by serine O-acetyltransferase: JOP69_15045.
2) O-Acetyl-L-serine + Hydrogen sulfide => L-Cysteine. O-Acetyl-L-serine + Hydrogen sulfide <=> L-Cysteine + Acetate (R00897, EC 2.5.1.47). Catalysed by cysteine synthase: cysK (JOP69_17590).

## Lysine biosynthesis, succinyl-DAP pathway, aspartate => lysine (module M00016, partly present)
1) L-Aspartate => 4-Phospho-L-aspartate. Reaction R00480 (JOP69_14260, thrA), as in step 1 of module M00527.
2) 4-Phospho-L-aspartate => L-Aspartate 4-semialdehyde. Reaction R02291 (JOP69_13015), as in step 2 of module M00527.
3) L-Aspartate 4-semialdehyde => (2S,4S)-4-Hydroxy-2,3,4,5-tetrahydrodipicolinate. Reaction R10147 (JOP69_17240), as in step 3 of module M00527.
4) (2S,4S)-4-Hydroxy-2,3,4,5-tetrahydrodipicolinate => 2,3,4,5-Tetrahydrodipicolinate. Reaction R04198 (dapB), as in step 4 of module M00527. Alternatively: Reaction R04199 (dapB), as in step 4 of module M00527.
5) 2,3,4,5-Tetrahydrodipicolinate => N-Succinyl-2-L-amino-6-oxoheptanedioate. Succinyl-CoA + 2,3,4,5-Tetrahydrodipicolinate + H2O <=> CoA + N-Succinyl-2-L-amino-6-oxoheptanedioate (R04365, EC 2.3.1.117). Catalysed by 2,3,4,5-tetrahydropyridine-2,6-dicarboxylate N-succinyltransferase: JOP69_17460.
6) N-Succinyl-2-L-amino-6-oxoheptanedioate => N-Succinyl-LL-2,6-diaminoheptanedioate. N-Succinyl-LL-2,6-diaminoheptanedioate + 2-Oxoglutarate <=> N-Succinyl-2-L-amino-6-oxoheptanedioate + L-Glutamate (R04475, EC 2.6.1.17). Catalysed by acetylornithine/N-succinyldiaminopimelate aminotransferase: JOP69_03995, JOP69_05575.
7) N-Succinyl-LL-2,6-diaminoheptanedioate => LL-2,6-Diaminoheptanedioate. Reaction R02734. No gene is listed for this step.
8) LL-2,6-Diaminoheptanedioate => meso-2,6-Diaminoheptanedioate. Reaction R02735 (JOP69_00040), as in step 6 of module M00527.
9) meso-2,6-Diaminoheptanedioate => L-Lysine. Reaction R00451 (lysA), as in step 7 of module M00527.

## Methionine biosynthesis, aspartate => homoserine => methionine (module M00017, partly present)
1) L-Aspartate => 4-Phospho-L-aspartate. Reaction R00480 (JOP69_14260, thrA), as in step 1 of module M00527.
2) 4-Phospho-L-aspartate => L-Aspartate 4-semialdehyde. Reaction R02291 (JOP69_13015), as in step 2 of module M00527.
3) L-Aspartate 4-semialdehyde => L-Homoserine. Reaction R01773 (thrA), as in step 3 of module M00018. Alternatively: Reaction R01775 (thrA), as in step 3 of module M00018.
4) L-Homoserine => O-Succinyl-L-homoserine. Reaction R01777. No gene is listed for this step.
5) O-Succinyl-L-homoserine => L-Cystathionine. Reaction R03260. No gene is listed for this step.
6) From the product of step 3: L-Homoserine => O-Phospho-L-homoserine. Reaction R01771 (JOP69_10385), as in step 4 of module M00018.
7) O-Phospho-L-homoserine => L-Cystathionine. Reaction R13363. No gene is listed for this step.
8) L-Cystathionine => L-Homocysteine. L-Cystathionine + H2O <=> L-Homocysteine + Ammonia + Pyruvate (R01286, EC 4.4.1.13). Catalysed by cysteine-S-conjugate beta-lyase: JOP69_06755, JOP69_13675.
9) L-Homocysteine => L-Methionine. 5-Methyltetrahydrofolate + L-Homocysteine <=> Tetrahydrofolate + L-Methionine (R00946, EC 2.1.1.13). Catalysed by 5-methyltetrahydrofolate--homocysteine methyltransferase: JOP69_15055, metH (JOP69_15070).

## Arginine biosynthesis, glutamate => acetylcitrulline => arginine (module M00845, partly present)
1) L-Glutamate => N-Acetyl-L-glutamate. Reaction R00259. No gene is listed for this step.
2) N-Acetyl-L-glutamate => N-Acetyl-L-glutamate 5-phosphate. ATP + N-Acetyl-L-glutamate <=> ADP + N-Acetyl-L-glutamate 5-phosphate (R02649, EC 2.7.2.8). Catalysed by acetylglutamate kinase: argB (JOP69_05595).
3) N-Acetyl-L-glutamate 5-phosphate => N-Acetyl-L-glutamate 5-semialdehyde. N-Acetyl-L-glutamate 5-semialdehyde + Orthophosphate + NADP+ <=> N-Acetyl-L-glutamate 5-phosphate + NADPH + H+ (R03443, EC 1.2.1.38). Catalysed by N-acetyl-gamma-glutamyl-phosphate reductase: argC (JOP69_05565).
4) N-Acetyl-L-glutamate 5-semialdehyde => N-Acetylornithine. N-Acetylornithine + 2-Oxoglutarate <=> N-Acetyl-L-glutamate 5-semialdehyde + L-Glutamate (R02283, EC 2.6.1.11). Catalysed by acetylornithine/N-succinyldiaminopimelate aminotransferase: JOP69_03995, JOP69_05575.
5) N-Acetylornithine + Carbamoyl phosphate => N-Acetyl-L-citrulline. Reaction R07245. No gene is listed for this step.
6) N-Acetyl-L-citrulline => L-Citrulline. N-Acetyl-L-citrulline + H2O <=> Acetate + L-Citrulline (R09107, EC 3.5.1.16). Catalysed by acetylornithine deacetylase: JOP69_05600.
7) L-Citrulline + L-Aspartate => N-(L-Arginino)succinate. ATP + L-Citrulline + L-Aspartate <=> AMP + Diphosphate + N-(L-Arginino)succinate (R01954, EC 6.3.4.5). Catalysed by argininosuccinate synthase: JOP69_05560.
8) N-(L-Arginino)succinate => L-Arginine + Fumarate. N-(L-Arginino)succinate <=> Fumarate + L-Arginine (R01086, EC 4.3.2.1). Catalysed by argininosuccinate lyase: argH (JOP69_05605).

## Shikimate pathway, phosphoenolpyruvate + erythrose-4P => chorismate (module M00022, partly present)
1) Phosphoenolpyruvate + D-Erythrose 4-phosphate => 2-Dehydro-3-deoxy-D-arabino-heptonate 7-phosphate. Reaction R01826. No gene is listed for this step.
2) 2-Dehydro-3-deoxy-D-arabino-heptonate 7-phosphate => 3-Dehydroquinate. 2-Dehydro-3-deoxy-D-arabino-heptonate 7-phosphate <=> 3-Dehydroquinate + Orthophosphate (R03083, EC 4.2.3.4). Catalysed by 3-dehydroquinate synthase: aroB (JOP69_01135).
3) 3-Dehydroquinate => 3-Dehydroshikimate. 3-Dehydroquinate <=> 3-Dehydroshikimate + H2O (R03084, EC 4.2.1.10). Catalysed by 3-dehydroquinate dehydratase II: aroQ (JOP69_00375).
4) 3-Dehydroshikimate => Shikimate. Reaction R02413. No gene is listed for this step.
5) Shikimate => Shikimate 3-phosphate. ATP + Shikimate <=> ADP + Shikimate 3-phosphate (R02412, EC 2.7.1.71). Catalysed by shikimate kinase: JOP69_05915.
6) Shikimate 3-phosphate => 5-O-(1-Carboxyvinyl)-3-phosphoshikimate. Phosphoenolpyruvate + Shikimate 3-phosphate <=> Orthophosphate + 5-O-(1-Carboxyvinyl)-3-phosphoshikimate (R03460, EC 2.5.1.19). Catalysed by 3-phosphoshikimate 1-carboxyvinyltransferase: JOP69_15340.
7) 5-O-(1-Carboxyvinyl)-3-phosphoshikimate => Chorismate. 5-O-(1-Carboxyvinyl)-3-phosphoshikimate <=> Chorismate + Orthophosphate (R01714, EC 4.2.3.5). Catalysed by chorismate synthase: aroC (JOP69_07555).

## Phenylalanine biosynthesis, chorismate => phenylpyruvate => phenylalanine (module M00024, partly present)
1) Chorismate <=> Prephenate (R01715, EC 5.4.99.5). Catalysed by chorismate mutase: JOP69_09590.
2) Prephenate => Phenylpyruvate. Prephenate <=> Phenylpyruvate + H2O + CO2 (R01373, EC 4.2.1.51). Catalysed by prephenate dehydratase: JOP69_09605.
3) Phenylpyruvate => L-Phenylalanine. L-Phenylalanine + 2-Oxoglutarate <=> Phenylpyruvate + L-Glutamate (R00694, EC 2.6.1.1, 2.6.1.9). Catalysed by aspartate aminotransferase: JOP69_00810, JOP69_16205; histidinol-phosphate aminotransferase: hisC.

## Tyrosine biosynthesis, chorismate => HPP => tyrosine (module M00025, partly present)
1) Chorismate => Prephenate. Reaction R01715 (JOP69_09590), as in step 1 of module M00024.
2) Prephenate => 3-(4-Hydroxyphenyl)pyruvate. Prephenate + NAD+ <=> 3-(4-Hydroxyphenyl)pyruvate + CO2 + NADH + H+ (R01728, EC 1.3.1.12). Catalysed by prephenate dehydrogenase: JOP69_09595.
3) 3-(4-Hydroxyphenyl)pyruvate => L-Tyrosine. L-Tyrosine + 2-Oxoglutarate <=> 3-(4-Hydroxyphenyl)pyruvate + L-Glutamate (R00734, EC 2.6.1.1, 2.6.1.9). Catalysed by aspartate aminotransferase: JOP69_00810, JOP69_16205; histidinol-phosphate aminotransferase: hisC.

## Serine biosynthesis, glycerate-3P => serine (module M00020, partly present)
1) 3-Phospho-D-glycerate <=> 3-Phosphonooxypyruvate. 3-Phospho-D-glycerate + NAD+ <=> 3-Phosphonooxypyruvate + NADH + H+ (R01513, EC 1.1.1.95). Catalysed by D-3-phosphoglycerate dehydrogenase / 2-oxoglutarate reductase: JOP69_02525, serA (JOP69_08210), JOP69_12225.
2) 3-Phosphonooxypyruvate <=> O-Phospho-L-serine. O-Phospho-L-serine + 2-Oxoglutarate <=> 3-Phosphonooxypyruvate + L-Glutamate (R04173, EC 2.6.1.52). Catalysed by phosphoserine aminotransferase: serC (JOP69_02530).
3) O-Phospho-L-serine => L-Serine. Reaction R00582. No gene is listed for this step.

## Formaldehyde assimilation, ribulose monophosphate pathway (module M00345, partly present)
1) D-Ribulose 5-phosphate + Formaldehyde <=> D-arabino-Hex-3-ulose 6-phosphate. Reaction R05338. No gene is listed for this step.
2) D-arabino-Hex-3-ulose 6-phosphate <=> D-Fructose 6-phosphate. Reaction R05339. No gene is listed for this step.
3) D-Fructose 6-phosphate <=> D-Fructose 1,6-bisphosphate. ATP + D-Fructose 6-phosphate <=> ADP + D-Fructose 1,6-bisphosphate (R00756, EC 2.7.1.11). Catalysed by 6-phosphofructokinase 1: pfkA (JOP69_07045); 6-phosphofructokinase 2: JOP69_17295; ATP-dependent phosphofructokinase / diphosphate-dependent phosphofructokinase: JOP69_05035.
4) D-Fructose 1,6-bisphosphate <=> D-Glyceraldehyde 3-phosphate. D-Fructose 1,6-bisphosphate <=> Glycerone phosphate + D-Glyceraldehyde 3-phosphate (R01068, EC 4.1.2.13). Catalysed by fructose-bisphosphate aldolase, class I: JOP69_16260; fructose-bisphosphate aldolase, class II: JOP69_01795, fbaA (JOP69_14355).

## Further reactions
- L-Threonine => 2-Oxobutanoate. L-Threonine <=> 2-Oxobutanoate + Ammonia (R00996, EC 4.3.1.19). Catalysed by threonine dehydratase: ilvA (JOP69_10340).
- L-Methionine => S-Adenosyl-L-methionine. Orthophosphate + Diphosphate + S-Adenosyl-L-methionine <=> ATP + L-Methionine + H2O (R00177, EC 2.5.1.6). Catalysed by S-adenosylmethionine synthetase: metK (JOP69_14955).
- N-Acetylornithine => L-Ornithine. N-Acetylornithine + H2O <=> Acetate + L-Ornithine (R00669, EC 3.5.1.16). Catalysed by acetylornithine deacetylase: JOP69_05600.
- L-Arogenate => L-Phenylalanine. L-Arogenate <=> L-Phenylalanine + H2O + CO2 (R00691, EC 4.2.1.51). Catalysed by prephenate dehydratase: JOP69_09605.
- L-Serine + L-Homocysteine => L-Cystathionine. L-Serine + L-Homocysteine <=> L-Cystathionine + H2O (R01290, EC 4.2.1.22). Catalysed by cystathionine beta-synthase: JOP69_06835.
- D-Ribose 5-phosphate => 5-Phospho-alpha-D-ribose 1-diphosphate. ATP + D-Ribose 5-phosphate <=> AMP + 5-Phospho-alpha-D-ribose 1-diphosphate (R01049, EC 2.7.6.1). Catalysed by ribose-phosphate pyrophosphokinase: JOP69_12820.
- Pyruvate => Oxaloacetate. ATP + Pyruvate + HCO3- <=> ADP + Orthophosphate + Oxaloacetate (R00344, EC 6.4.1.1). Catalysed by pyruvate carboxylase subunit A: accC (JOP69_18520).
- 3-Methyl-2-oxobutanoic acid => alpha-Isopropylmalate. alpha-Isopropylmalate + CoA <=> Acetyl-CoA + 3-Methyl-2-oxobutanoic acid + H2O (R01213, EC 2.3.3.13). Catalysed by 2-isopropylmalate synthase: JOP69_10370.
- alpha-Isopropylmalate => (2R,3S)-3-Isopropylmalate. (2R,3S)-3-Isopropylmalate <=> alpha-Isopropylmalate (R10170, EC 4.2.1.33). Catalysed by 3-isopropylmalate/(R)-2-methylmalate dehydratase large subunit: leuC; 3-isopropylmalate/(R)-2-methylmalate dehydratase small subunit: leuD.
- (2R,3S)-3-Isopropylmalate => 4-Methyl-2-oxopentanoate. (2R,3S)-3-Isopropylmalate + NAD+ <=> 4-Methyl-2-oxopentanoate + CO2 + NADH + H+ (R10052, EC 1.1.1.85). Catalysed by 3-isopropylmalate dehydrogenase: leuB.
- L-Aspartate <=> Oxaloacetate. L-Aspartate + 2-Oxoglutarate <=> Oxaloacetate + L-Glutamate (R00355, EC 2.6.1.1). Catalysed by aspartate aminotransferase: JOP69_00810, JOP69_16205.
- L-Glutamate => L-Glutamine. ATP + L-Glutamate + Ammonia <=> ADP + Orthophosphate + L-Glutamine (R00253, EC 6.3.1.2). Catalysed by glutamine synthetase: JOP69_09110, JOP69_09115.
- L-Glutamine => L-Glutamate. 2 L-Glutamate + NADP+ <=> L-Glutamine + 2-Oxoglutarate + NADPH + H+ (R00114, EC 1.4.1.13). Catalysed by glutamate synthase (NADPH) large chain: gltB (JOP69_08845); glutamate synthase (NADPH) small chain: JOP69_08850.
- L-Threonine <=> Glycine. L-Threonine <=> Glycine + Acetaldehyde (R00751, EC 4.1.2.48). Catalysed by threonine aldolase: JOP69_05685.
- Glycine <=> L-Serine. 5,10-Methylenetetrahydrofolate + Glycine + H2O <=> Tetrahydrofolate + L-Serine (R00945, EC 2.1.2.1). Catalysed by glycine hydroxymethyltransferase: JOP69_03065.
- L-Serine => Pyruvate. L-Serine <=> Pyruvate + Ammonia (R00220, EC 4.3.1.17, 4.3.1.19). Catalysed by L-serine dehydratase: JOP69_08025; threonine dehydratase: ilvA.
- (S)-1-Pyrroline-5-carboxylate => L-Proline. L-Proline + NAD+ <=> (S)-1-Pyrroline-5-carboxylate + NADH + H+ (R01248, EC 1.5.1.2). Catalysed by pyrroline-5-carboxylate reductase: proC, JOP69_14280.
- O-Phospho-L-serine => L-Cysteine. O-Phospho-L-serine + Hydrogen sulfide <=> L-Cysteine + Orthophosphate (R07274, EC 2.5.1.47). Catalysed by cysteine synthase: cysK.
- O-Acetyl-L-serine => S-Sulfo-L-cysteine. O-Acetyl-L-serine + Thiosulfate <=> S-Sulfo-L-cysteine + Acetate (R03132, EC 2.5.1.144). Catalysed by S-sulfo-L-cysteine synthase (O-acetyl-L-serine-dependent): cysM (JOP69_15050).
- L-Histidinol => L-Histidine. L-Histidinol + 2 NAD+ + H2O <=> L-Histidine + 2 NADH + 2 H+ (R01158, EC 1.1.1.23). Catalysed by histidinol dehydrogenase: hisD.
- L-Leucine <=> 4-Methyl-2-oxopentanoate. L-Leucine + 2-Oxoglutarate <=> 4-Methyl-2-oxopentanoate + L-Glutamate (R01090, EC 2.6.1.42). Catalysed by branched-chain amino acid aminotransferase: JOP69_06030, JOP69_10090.

## Modules complete in this genome
- Lysine biosynthesis, DAP aminotransferase pathway, aspartate => lysine (M00527)
- Valine/isoleucine biosynthesis, pyruvate => valine / 2-oxobutanoate => isoleucine (M00019)
- Cysteine biosynthesis, serine => cysteine (M00021)
- Tryptophan biosynthesis, chorismate => tryptophan (M00023)
- Histidine biosynthesis, PRPP => histidine (M00026)
- Citrate cycle, first carbon oxidation, oxaloacetate => 2-oxoglutarate (M00010)
- Glycolysis, core module involving three-carbon compounds (M00002)
- PRPP biosynthesis, ribose-5P => PRPP (M00005)
- Pentose phosphate pathway, non-oxidative phase, fructose-6P => ribose-5P (M00007)
- Proline biosynthesis, glutamate => proline (M00015)
- Threonine biosynthesis, aspartate => homoserine => threonine (M00018)
- Isoleucine biosynthesis, pyruvate => 2-oxobutanoate (M00535)
- Isoleucine biosynthesis, threonine => 2-oxobutanoate => isoleucine (M00570)
- Leucine biosynthesis, 2-oxoisovalerate => 2-oxoisocaproate (M00432)
